Cardiolipin Biosynthesis CL(a-13:0/18:2(9Z,11Z)/i-20:0/i-13:0)[rac] (PW418751)

Organism: Mus musculus
Category: Metabolic
Propagated by homology from PW358902

Summary:
Cardiolipin (CL) is an important component of the inner mitochondrial membrane where it constitutes about 20% of the total lipid composition. It is essential for the optimal function of numerous enzymes that are involved in mitochondrial energy metabolism (Wikipedia). Cardiolipin biosynthesis occurs mainly in the mitochondria, but there also exists an alternative synthesis route for CDP-diacylglycerol that takes place in the endoplasmic reticulum. This second route may supplement this pathway. All membrane-localized enzymes are coloured dark green in the image. First, dihydroxyacetone phosphate (or glycerone phosphate) from glycolysis is used by the cytosolic enzyme glycerol-3-phosphate dehydrogenase [NAD(+)] to synthesize sn-glycerol 3-phosphate. Second, the mitochondrial outer membrane enzyme glycerol-3-phosphate acyltransferase esterifies an acyl-group to the sn-1 position of sn-glycerol 3-phosphate to form 1-acyl-sn-glycerol 3-phosphate (lysophosphatidic acid or LPA). Third, the enzyme 1-acyl-sn-glycerol-3-phosphate acyltransferase converts LPA into phosphatidic acid (PA or 1,2-diacyl-sn-glycerol 3-phosphate) by esterifying an acyl-group to the sn-2 position of the glycerol backbone. PA is then transferred to the inner mitochondrial membrane to continue cardiolipin synthesis. Fourth, magnesium-dependent phosphatidate cytidylyltransferase catalyzes the conversion of PA into CDP-diacylglycerol. Fifth, CDP-diacylglycerol--glycerol-3-phosphate 3-phosphatidyltransferase synthesizes phosphatidylglycerophosphate (PGP). Sixth, phosphatidylglycerophosphatase and protein-tyrosine phosphatase dephosphorylates PGP to form phosphatidylglycerol (PG). Last, cardiolipin synthase catalyzes the synthesis of cardiolipin by transferring a phosphatidyl group from a second CDP-diacylglycerol to PG. It requires a divalent metal cation cofactor.

Reactions among these elements:
1. Dihydroxyacetone phosphate + NADH => Glycerol 3-phosphate + NAD; catalysed by Glycerol-3-phosphate dehydrogenase [NAD(+)], cytoplasmic (Gpd1)
2. Anteisotridecanoyl-CoA + Glycerol 3-phosphate => Coenzyme A + LysoPA(a-13:0/0:0); catalysed by Glycerol-3-phosphate acyltransferase
3. LysoPA(a-13:0/0:0) + (9Z,11Z)-Octadecadienoyl-CoA => PA(a-13:0/18:2(9Z,11Z)) + Coenzyme A; catalysed by 1-Acyl-sn-glycerol-3-phosphate acyltransferase epsilon
4. Cytidine triphosphate + PA(a-13:0/18:2(9Z,11Z)) => Pyrophosphate + CDP-DG(a-13:0/18:2(9Z,11Z)); catalysed by Phosphatidate cytidylyltransferase 2
5. CDP-DG(a-13:0/18:2(9Z,11Z)) + Glycerol 3-phosphate => PGP(a-13:0/18:2(9Z,11Z)) + Cytidine monophosphate; catalysed by CDP-diacylglycerol--glycerol-3-phosphate 3-phosphatidyltransferase, mitochondrial

Proteins:
Glycerol-3-phosphate dehydrogenase [NAD(+)], cytoplasmic (Gpd1, P13707); Glycerol-3-phosphate dehydrogenase [NAD(+)], cytoplasmic (Gpd1, Q5DTS5); 1-Acyl-sn-glycerol-3-phosphate acyltransferase epsilon (Agpat5, Q9D1E8); 1-acyl-sn-glycerol-3-phosphate acyltransferase epsilon (Agpat5, Q8CGN6); Phosphatidate cytidylyltransferase 2 (Cds2, Q99L43); Phosphatidate cytidylyltransferase 2 (Cds2, Q6NSU1); CDP-diacylglycerol--glycerol-3-phosphate 3-phosphatidyltransferase, mitochondrial (Pgs1, Q8BHF7); CDP-diacylglycerol--glycerol-3-phosphate 3-phosphatidyltransferase, mitochondrial (Pgs1, Q8R4R7); Phosphatidylglycerophosphatase and protein-tyrosine phosphatase 1 (Ptpmt1, Q66GT5); Phosphatidylglycerophosphatase and protein-tyrosine phosphatase 1 (Ptpmt1, Q9D622); Glycerol-3-phosphate acyltransferase; Cardiolipin synthase

Genes in the diagram:
Gpam, Crls1

Metabolites:
(9Z,11Z)-Octadecadienoyl-CoA; Anteisotridecanoyl-CoA; CDP-DG(a-13:0/18:2(9Z,11Z)); CDP-DG(i-20:0/i-13:0); Coenzyme A; Cytidine monophosphate; Cytidine triphosphate; Dihydroxyacetone phosphate; Glycerol 3-phosphate; Hydrogen Ion; LysoPA(a-13:0/0:0); NAD; NADH; PA(a-13:0/18:2(9Z,11Z)); PG(16:0/16:0); PGP(a-13:0/18:2(9Z,11Z)); Phosphate; Pyrophosphate; Water